pederin biosynthesis in an organism or community that the file does not name
Subsystem of 1_base (AuReMe/MeneVal), a genome-scale metabolic model of an organism or community that the file does not name. It holds 3 reactions and 3 genes.

reaction | equation | compartment | EC | gene rule | PMID
Malonyl CoA-acyl carrier protein transacylase | malonyl-CoA + a holo [PedD acyl-carrier protein] => CoA + a malonyl-[PedD acyl-carrier protein] | cytosol | - | (c1361) or (c2463) | -
Malonyl CoA-acyl carrier protein transacylase | malonyl-CoA + a holo [PedN acyl-carrier protein] => CoA + a malonyl[PedN acyl-carrier protein] | cytosol | - | (c2463) or (c1361) | -
RXN-20499 | a malonyl[PedN acyl-carrier protein] + H+ => an acetyl-[PedN acyl-carrier protein] + CO2 | cytosol | - | c2869 | -

Genes: c1361, c2463, c2869